One subsystem of MD3 (SystemsBioinformatics/pub-data), a genome-scale metabolic model of Pseudomonas putida KT2440: 5 reactions and 5 genes.

1. Heme A synthase, EC 1.3.-.-
   H2O + Heme O + 2 Nicotinamide adenine dinucleotide <-> 2 H+ + Heme A C49H55FeN4O6 + 2 Nicotinamide adenine dinucleotide - reduced  (cytosol)
   Genes: PP_0109

2. Pheophytin pheophorbide hydrolase
   H2O + Pheophytin a -> H+ + Pheophorbide a + Phytol  (cytosol)
   Genes: PP_4624

3. Protochlorophyllide oxidoreductase, EC 1.3.1.33
   H+ + Nicotinamide adenine dinucleotide phosphate - reduced + Protochlorophyllide -> Chlorophyllide a + Nicotinamide adenine dinucleotide phosphate  (cytosol)
   Genes: PP_2412

4. Protoporphyrinogen oxidase (aerobic)
   3 O2 + Protoporphyrinogen IX -> 3 Hydrogen peroxide + Protoporphyrin  (cytosol)
   Genes: PP_0431

5. Mg-protoporphyrin IX magnesium-lyase, EC 6.6.1.1
   ATP + H2O + Magnesium + Protoporphyrin <-> ADP + 3 H+ + Magnesium protoporphyrin + Phosphate  (cytosol)
   Genes: PP_3506

Subsystem: Porphyrin and chlorophyll metabolism